EMBL GEMs Arcobacter cryaerophilus L406: Coenzymes and prosthetic groups
Organism: Arcobacter cryaerophilus L406
3 reactions and 2 genes.
The model file names no subsystems; reactions are grouped by the subsystem or pathway that their identifiers have in BiGG, VMH, KEGG or MetaCyc, so a group may be only a fragment of its pathway.

- 2 S-Adenosyl-L-methionine + Uroporphyrinogen III → 2 S-Adenosyl-L-homocysteine + 2 H+ + Dihydrosirohydrochlorin in the cytosol. Uroporphyrinogen methyltransferase (EC 2.1.1.107), encoded by WP_066164914.1.
- Nicotinamide adenine dinucleotide + Dihydrosirohydrochlorin → H+ + Nicotinamide adenine dinucleotide - reduced + Sirohydrochlorin in the cytosol. Sirohydrochlorin dehydrogenase  NAD (EC 1.3.1.76), encoded by WP_066220317.1.
- Fe2+ + Sirohydrochlorin → 2 H+ + Siroheme in the cytosol. Sirohydrochlorin ferrochetalase (EC 4.99.1.4), no gene assigned.